A KEGG organism pathway
Organism: Bacteroides mucinivorans CG01
Projected from a reference pathway through KEGG orthologs, so not all of it need apply to this organism.
Only part of this genome's gene assignments is listed here.

Reaction sequence 1 (genes listed for only part of it):
1. Oxaloacetate + Acetyl-CoA => Citrate. Reaction R00351.
2. Citrate => Isocitrate. Reaction R01325 then R01900 or R01324.
3. Isocitrate => 2-Oxoglutarate. Isocitrate + NADP+ <=> Oxalosuccinate + NADPH + H+ (R01899, EC 1.1.1.42). Catalysed by isocitrate dehydrogenase: icd (VCM39_17330). Then: Oxalosuccinate <=> 2-Oxoglutarate + CO2 (R00268, EC 1.1.1.42). Catalysed by isocitrate dehydrogenase: icd. Alternatively: Isocitrate + NADP+ <=> 2-Oxoglutarate + CO2 + NADPH + H+ (R00267, EC 1.1.1.42). Catalysed by isocitrate dehydrogenase: icd.

Reaction sequence 2 (genes listed for only part of it):
1. Pyruvate + Thiamin diphosphate => 2-(alpha-Hydroxyethyl)thiamine diphosphate. Pyruvate + Thiamin diphosphate <=> 2-(alpha-Hydroxyethyl)thiamine diphosphate + CO2 (R00014, EC 2.2.1.6). Catalysed by acetolactate synthase I/III small subunit: ilvN (VCM39_17360).
2. 2-(alpha-Hydroxyethyl)thiamine diphosphate + Enzyme N6-(lipoyl)lysine => [Dihydrolipoyllysine-residue acetyltransferase] S-acetyldihydrolipoyllysine + Thiamin diphosphate. Reaction R03270.
3. [Dihydrolipoyllysine-residue acetyltransferase] S-acetyldihydrolipoyllysine => Acetyl-CoA + Enzyme N6-(dihydrolipoyl)lysine. Reaction R02569.
  Alternative to steps 1-3: Pyruvate => Acetyl-CoA. Pyruvate + CoA + NAD+ <=> Acetyl-CoA + CO2 + NADH + H+ (R00209, EC 1.2.1.104). Catalysed by dihydrolipoyl dehydrogenase: lpdA (VCM39_13895), lpdA (VCM39_22475). Alternatively: 2 Reduced ferredoxin + Acetyl-CoA + CO2 + 2 H+ <=> 2 Oxidized ferredoxin + Pyruvate + CoA (R01196, EC 1.2.7.1). Catalysed by pyruvate-ferredoxin/flavodoxin oxidoreductase: nifJ (VCM39_05750). Alternatively: Pyruvate + CoA + Oxidized flavodoxin <=> Acetyl-CoA + CO2 + Reduced flavodoxin (R10866, EC 1.2.8.1). Catalysed by pyruvate-ferredoxin/flavodoxin oxidoreductase: nifJ.
4. Enzyme N6-(dihydrolipoyl)lysine => Enzyme N6-(lipoyl)lysine. Enzyme N6-(dihydrolipoyl)lysine + NAD+ <=> Enzyme N6-(lipoyl)lysine + NADH + H+ (R07618, EC 1.8.1.4). Catalysed by dihydrolipoyl dehydrogenase: lpdA.

Further reactions:
  Pyruvate => (S)-2-Acetolactate. (S)-2-Acetolactate + CO2 <=> 2 Pyruvate (R00226, EC 2.2.1.6). Catalysed by acetolactate synthase I/III small subunit: ilvN.
  2-Oxobutanoate => (S)-2-Aceto-2-hydroxybutanoate. Pyruvate + 2-Oxobutanoate <=> (S)-2-Aceto-2-hydroxybutanoate + CO2 (R08648, EC 2.2.1.6). Catalysed by acetolactate synthase I/III small subunit: ilvN.
  N-Acetyl-L-glutamate => N-Acetyl-L-glutamate 5-phosphate. ATP + N-Acetyl-L-glutamate <=> ADP + N-Acetyl-L-glutamate 5-phosphate (R02649, EC 2.7.2.8). Catalysed by acetylglutamate kinase: argB (VCM39_21015).
  N-Acetyl-L-glutamate 5-phosphate => N-Acetyl-L-glutamate 5-semialdehyde. N-Acetyl-L-glutamate 5-semialdehyde + Orthophosphate + NADP+ <=> N-Acetyl-L-glutamate 5-phosphate + NADPH + H+ (R03443, EC 1.2.1.38). Catalysed by N-acetyl-gamma-glutamyl-phosphate reductase: argC (VCM39_19630).
  2-Oxoglutarate => Succinyl-CoA. 2-Oxoglutarate + CoA + NAD+ <=> Succinyl-CoA + CO2 + NADH + H+ (R08549, EC 1.2.1.105). Catalysed by dihydrolipoyl dehydrogenase: lpdA.
  2-Oxoadipate => Glutaryl-CoA. 2-Oxoadipate + CoA + NAD+ <=> Glutaryl-CoA + CO2 + NADH + H+ (R01933, EC 1.2.1.-). Catalysed by dihydrolipoyl dehydrogenase: lpdA.
  3-Methyl-2-oxobutanoic acid => 2-Methylpropanoyl-CoA. 3-Methyl-2-oxobutanoic acid + CoA + NAD+ <=> 2-Methylpropanoyl-CoA + CO2 + NADH + H+ (R01210, EC 1.2.1.25). Catalysed by dihydrolipoyl dehydrogenase: lpdA.
  (S)-3-Methyl-2-oxopentanoic acid => (S)-2-Methylbutanoyl-CoA. (S)-3-Methyl-2-oxopentanoic acid + CoA + NAD+ <=> (S)-2-Methylbutanoyl-CoA + CO2 + NADH + H+ (R03171, EC 1.2.1.25). Catalysed by dihydrolipoyl dehydrogenase: lpdA.
  4-Methyl-2-oxopentanoate => 3-Methylbutanoyl-CoA. 4-Methyl-2-oxopentanoate + CoA + NAD+ <=> 3-Methylbutanoyl-CoA + CO2 + NADH + H+ (R01651, EC 1.2.1.25). Catalysed by dihydrolipoyl dehydrogenase: lpdA.

Name of this pathway: 2-Oxocarboxylic acid metabolism - Bacteroides mucinivorans CG01
KEGG pathway bmuc01210
Class: Pathway map

Modules complete in this genome:
  Citrate cycle, first carbon oxidation, oxaloacetate => 2-oxoglutarate (M00010)
  Pyruvate oxidation, pyruvate => acetyl-CoA (M00307)
